CL_bin_2_pep (JianfengLiu1/Biohydrogen_GEMs_iMeta), a genome-scale metabolic model of an organism or community that the file does not name: subsystems with one or two reactions
The model file names no subsystems; reactions are grouped by the subsystem or pathway that their identifiers have in BiGG, VMH, KEGG or MetaCyc, so a group may be only a fragment of its pathway.

Pantothenate and CoA biosynthesis
- 2-Dehydropantoate <-> 3-Methyl-2-oxobutanoate + Formaldehyde in the cytosol. 2-dehydropantoate formaldehyde-lyase (3-methyl-2-oxobutanoate-forming) (EC 2.1.2.11, 4.1.2.12), encoded by CL_bin_2_GM001466.

Lipids
- NAD+ + Palmitoyl-CoA (n-C16:0CoA) <-> H+ + Trans-Hexadec-2-enoyl-CoA + NADH in the cytosol. Acyl-CoA dehydrogenase (hexadecanoyl-CoA), no gene assigned.
- Acetyl-CoA + 17 H+ + 6 Malonyl CoA + 12 NADPH -> 6 CO2 + 7 CoA + 5 H2O + 12 NADP+ + Tetradecanoate (n-C14:0) in the cytosol. B-ketoacyl synthetase (n-C14:0) (EC 2.3.1.41), encoded by (CL_bin_2_GM001282 and CL_bin_2_GM001661 and CL_bin_2_GM001663 and CL_bin_2_GM001664) or (CL_bin_2_GM001661 and CL_bin_2_GM001663 and CL_bin_2_GM001664 and CL_bin_2_GM001666).

Energy Production and Conversion
- Acetate + ATP + CoA -> Acetyl-CoA + AMP + Diphosphate in the cytosol. Acetyl-CoA synthetase, encoded by CL_bin_2_GM000054.

Alternate Carbon, Butanediol Metabolism
- R Acetoin + CoA + NAD+ -> Acetaldehyde + Acetyl-CoA + H+ + NADH in the cytosol. Acetoin dehydrogenase, encoded by CL_bin_2_GM000069 or CL_bin_2_GM000640.

Vitamins and Cofactor Biosynthesis
- Adenosyl-cobyric acid + 1-Aminopropan-2-ol + ATP -> Adenosyl cobinamide + ADP + H+ + Phosphate in the cytosol. Adenosylcobinamide-phosphate synthase (EC 6.3.1.10), encoded by CL_bin_2_GM001101.
- FADH2 + H+ + 5,10-Methylenetetrahydrofolate -> 5-Methyltetrahydrofolate + FAD in the cytosol. 5,10-methylenetetrahydrofolate reductase (FADH2) (EC 1.7.99.5), encoded by CL_bin_2_GM001042.

Nucleotides
- DAMP + DATP <-> 2 DADP in the cytosol. Adenylate kinase (d form), no gene assigned.

Vitamins & Cofactor Biosynthesis
- Adenosyl cobinamide + H2O <-> Adenosyl-cobyric acid + 1-Aminopropan-2-ol in the cytosol. MNXR85327 (EC 3.5.1.90), no gene assigned.

IMP Biosynthesis
- 5-amino-1-(5-phospho-D-ribosyl)imidazole + CO2 <-> 5-amino-1-(5-phospho-D-ribosyl)imidazole-4-carboxylate + H+ in the cytosol. Phosphoribosylaminoimidazole carboxylase (EC 4.1.1.21), no gene assigned.

Starch and sucrose metabolism
- Cellobiose + H2O <-> 2 D-Glucose in the cytosol. Beta-glucosidase (EC 3.2.1.21, 3.2.1.74), no gene assigned.

ROS Detoxification
- 2 Hydrogen peroxide -> 2 H2O + O2 in the cytosol. Catalase (EC 1.11.1.21, 1.11.1.6), encoded by CL_bin_2_GM000956.

Oxidoreduction of electron transfer metabolites
- Carbon monoxide + Oxidized ferredoxin + H2O -> CO2 + Reduced ferredoxin + 2 H+ in the cytosol. CO2FO, encoded by CL_bin_2_GM001037 or CL_bin_2_GM001039.
- 4.5 H+ [cytosol] + NADH [cytosol] + Ubiquinone-8 [cytosol] -> 3.5 H+ [extracellular space] + NAD+ [cytosol] + Ubiquinol-8 [cytosol]. NADH dehydrogenase (ubiquinone-8 & 3.5 protons) (EC 1.6.5.3), encoded by CL_bin_2_GM000891 and CL_bin_2_GM001136 and CL_bin_2_GM001137.

Cysteine Metabolism
- Acetyl-CoA + L-Serine <-> O-Acetyl-L-serine + CoA in the cytosol. Serine O-acetyltransferase (EC 2.3.1.30), no gene assigned.
- O-Acetyl-L-serine + Hydrogen sulfide -> Acetate + L-Cysteine + H+ in the cytosol. Cysteine synthase (EC 2.5.1.47, 2.5.1.65), encoded by CL_bin_2_GM000500.

Alternate Carbon and Nitrogen source, D Amino acids Metabolism
- FAD + H2O + D-Methionine -> 2-keto-4-methylthiobutyrate + FADH2 + Ammonium in the cytosol. D Amino acid dehydrogenase  D met, no gene assigned.

Riboflavin metabolism
- GTP + 3 H2O -> 2 5 Diamino 6 hydroxy 4 5 phosphoribosylamino pyrimidine + Formate + 2 H+ + Diphosphate in the cytosol. GTP cyclohydrolase II, encoded by CL_bin_2_GM000920.
- 2 5 Diamino 6 hydroxy 4 5 phosphoribosylamino pyrimidine + H2O + H+ -> 5-Amino-6-(5'-phosphoribosylamino)uracil + Ammonium in the cytosol. Diaminohydroxyphosphoribosylaminopyrimidine deaminase, encoded by CL_bin_2_GM000402.

Alternate Carbon and Nitrogen source, Amines and Polyamines Metabolism
- Glycine betaine + H2O + O2 -> N,N-Dimethylglycine + Formaldehyde + Hydrogen peroxide in the cytosol. Glycine betaine demethylase, no gene assigned.
- N,N-Dimethylglycine + H2O + NAD+ <-> Formaldehyde + H+ + NADH + Sarcosine in the cytosol. Dimethylglycine dehydrogenase, no gene assigned.

Methane metabolism
- Formate + NAD+ -> CO2 + NADH in the cytosol. Formate dehydrogenase (EC 1.2.1.2), encoded by CL_bin_2_GM000064 or CL_bin_2_GM000689.

Iron uptake and metabolism
- Iron (Fe3+) + Pyoverdine P putida specific <-> Ferrypyoverdine P putida KT2440 specific in the extracellular space. Ferripyoverdine complex formation  P putida KT2440 specific, spontaneous (no gene).

Cholesterol metabolism
- Farnesyl diphosphate + Isopentenyl diphosphate -> Geranylgeranyl diphosphate + Diphosphate in the cytosol. Farnesyltranstransferase (EC 2.5.1.29), encoded by CL_bin_2_GM000244 or CL_bin_2_GM000862.

Vitamin B12 and protoheme metabolism
- Adenosyl cobinamide + GTP <-> Adenosyl cobinamide phosphate + GDP + H+ in the cytosol. GDOCBIK, encoded by CL_bin_2_GM001103.

Mannan Metabolism
- Glucomannan (n=6 repeat units, glc beta-1,4 man) + 5 H2O -> 2 D-Glucose + 4 D-Mannose in the cytosol. Hydrolysis of glucomannan, no gene assigned.

Lysine metabolism
- FAD + Glutaryl-CoA mitochondria + H+ -> Crotonoyl-CoA + CO2 + FADH2 in the cytosol. Glutaryl-CoA dehydrogenase (citosol) (EC 1.3.8.6, 1.3.99.7), no gene assigned.

Lipid Metabolism
- ATP + (R)-Glycerate -> 3-Phospho-D-glycerate + ADP + H+ in the cytosol. Glycerate kinase, no gene assigned.
- H2O + NAD+ <-> AMP + NMN + 2 H+ in the cytosol. NAD diphosphatase, peroxisomal, encoded by CL_bin_2_GM000306.

Hydrogen production
- H+ + NADPH <-> Hydrogen + NADP+ in the cytosol. Bidirectional [NiFe] Hydrogenase (EC 1.12.1.3, 1.12.1.5), no gene assigned.

Nitrite metabolism
- 2 H+ + Hydroxylamine + NADH <-> H2O + NAD+ + Ammonium in the cytosol. Hydroxylamine reductase (EC 1.7.1.10, 1.7.99.1), encoded by CL_bin_2_GM001130.

Glyoxylate and dicarboxylate metabolism
- (R)-3-Hydroxybutyryl-CoA <-> Crotonoyl-CoA + H2O in the cytosol. (3R)-3-Hydroxybutanoyl-CoA hydro-lyase (EC 4.2.1.55), encoded by CL_bin_2_GM000455.

Teichoic acid biosynthesis
- All trans Hexaprenyl diphosphate + Isopentenyl diphosphate -> All-trans-Heptaprenyl diphosphate + Diphosphate in the cytosol. Trans-hexaprenyltranstransferase (EC 2.5.1.-), encoded by CL_bin_2_GM000217.

Fatty acid elongation
- Acetyl-CoA + 20 H+ + 7 Malonyl CoA + 14 NADPH -> 7 CO2 + 8 CoA + 6 H2O + Hexadecanoate (n-C16:0) + 14 NADP+ in the cytosol. B-ketoacyl synthetase (palmitate, n-C16:0) (EC 2.3.1.41, 2.3.1.85), encoded by CL_bin_2_GM001661 or (CL_bin_2_GM001661 and CL_bin_2_GM001663 and CL_bin_2_GM001664) or (CL_bin_2_GM001282 and CL_bin_2_GM001661 and CL_bin_2_GM001663 and CL_bin_2_GM001664).

Carbohydrates and related molecules
- 2-Methylcitrate <-> Methylisocitrate in the cytosol. Methyl cis aconitase, no gene assigned.

Anaplerotic Reactions
- L-Malate + NADP+ -> CO2 + NADPH + Pyruvate in the cytosol. Malic enzyme (NADP) (EC 1.1.1.40), encoded by CL_bin_2_GM000632.
- ATP + Oxaloacetate -> ADP + CO2 + Phosphoenolpyruvate in the cytosol. Phosphoenolpyruvate carboxykinase (EC 4.1.1.49), encoded by CL_bin_2_GM001235.

One carbon pool by folate
- Reduced ferredoxin + 3 H+ + 5,10-Methylenetetrahydrofolate -> 5-Methyltetrahydrofolate + Oxidized ferredoxin in the cytosol. MRF, encoded by CL_bin_2_GM001042.

Nucleotides and nucleic acids
- DTTP + NAD+ -> DTDP + H+ + NADP+ in the cytosol. NAD kinase  dTTP (EC 2.7.1.23), no gene assigned.
- ATP + 2-(Formamido)-N1-(5-phospho-D-ribosyl)acetamidine -> ADP + 5-amino-1-(5-phospho-D-ribosyl)imidazole + H+ + Phosphate in the cytosol. Phosphoribosylaminoimidazole synthetase (EC 6.3.3.1), encoded by CL_bin_2_GM001430.

Other
- H+ + Ammonia <-> Ammonium in the cytosol. Ammomnium proton dissociation, spontaneous (no gene).

Biomass and maintenance functions
- ATP + H2O -> ADP + H+ + Phosphate in the cytosol. Nucleoside-triphosphatase (ATP) (EC 3.6.1.15, 3.6.1.3, 3.6.1.5, 3.6.1.8, 3.6.3.1, 3.6.3.10, 3.6.3.11, 3.6.3.12, 3.6.3.14, 3.6.3.15, 3.6.3.16, 3.6.3.17, 3.6.3.18, 3.6.3.19, 3.6.3.2, 3.6.3.20, 3.6.3.21, 3.6.3.22, 3.6.3.23, 3.6.3.24, 3.6.3.25, 3.6.3.26, 3.6.3.27, 3.6.3.28, 3.6.3.29, 3.6.3.3, 3.6.3.30, 3.6.3.31, 3.6.3.32, 3.6.3.33, 3.6.3.34, 3.6.3.35, 3.6.3.36, 3.6.3.37, 3.6.3.38, 3.6.3.39, 3.6.3.4, 3.6.3.40, 3.6.3.41, 3.6.3.42, 3.6.3.43, 3.6.3.44, 3.6.3.46, 3.6.3.47, 3.6.3.48, 3.6.3.49, 3.6.3.5, 3.6.3.50, 3.6.3.51, 3.6.3.52, 3.6.3.53, 3.6.3.54, 3.6.3.6, 3.6.3.7, 3.6.3.8, 3.6.3.9, 3.6.4.1, 3.6.4.10, 3.6.4.11, 3.6.4.12, 3.6.4.13, 3.6.4.2, 3.6.4.3, 3.6.4.4, 3.6.4.5, 3.6.4.6, 3.6.4.7, 3.6.4.8, 3.6.4.9), encoded by CL_bin_2_GM001222 or CL_bin_2_GM001755.
- ATP + H2O -> ADP + H+ + Phosphate in the cytosol. ATP maintenance requirement (EC 3.6.1.15, 3.6.1.3, 3.6.1.5), no gene assigned.

Nitrogen metabolism
- 2 H+ [periplasm] + Nitrite [periplasm] + 3 Ubiquinol-8 [cytosol] -> 2 H2O [periplasm] + Ammonium [periplasm] + 3 Ubiquinone-8 [cytosol]. Nitrite Reductase (Ubiquinole-8, periplasm), no gene assigned.
- 2 H+ [periplasm] + 3 Menaquinol 8 [cytosol] + Nitrite [periplasm] -> 2 H2O [periplasm] + 3 Menaquinone 8 [cytosol] + Ammonium [periplasm]. Nitrite Reductase (Menaquinole-8, periplasm), no gene assigned.

Tryptophan metabolism
- 2 Oxoadipate + CoA + NAD+ -> CO2 + Glutaryl-CoA mitochondria + NADH in the cytosol. ODH2E, no gene assigned.
- 2-Oxoglutarate + L-Tryptophan <-> L-Glutamate + Indolepyruvate in the cytosol. Tryptophan transaminase (EC 2.6.1.27), encoded by CL_bin_2_GM001165 or CL_bin_2_GM001255.

Stickland Reaction
- (S)-3-Methyl-2-oxopentanoate + CoA + 4 H+ + NAD+ -> CO2 + 2-methylbutanoyl-CoA + NADH in the cytosol. OIVD2E, no gene assigned.

Ubiquinone and other terpenoid-quinone biosynthesis
- All-trans-Heptaprenyl diphosphate + Isopentenyl diphosphate -> All-trans-Octaprenyl diphosphate + Diphosphate in the cytosol. R05611, no gene assigned.
- 2-Oxoglutarate + H+ + Isochorismate -> 2-Succinyl-6-hydroxy-2,4-cyclohexadiene-1-carboxylate + CO2 + Pyruvate in the cytosol. 2 succinyl 6 hydroxy 2 4 cyclohexadiene 1 carboxylate synthase (EC 2.2.1.9, 2.5.1.64, 4.1.1.71), no gene assigned.

TCA cycle
- ATP + Bicarbonate + Pyruvate -> ADP + H+ + Oxaloacetate + Phosphate in the cytosol. Pyruvate carboxylase (EC 6.4.1.1), encoded by CL_bin_2_GM000748.

Glycolysis
- CoA + FMN C17H19N4O9P + H+ + Pyruvate -> Acetyl-CoA + CO2 + Reduced FMN in the cytosol. PDH2, no gene assigned.

Glycerophospholipid metabolism
- 5 H+ + 3 NADH + Sulfite -> 3 H2O + Hydrogen sulfide + 3 NAD+ in the cytosol. Sulfite reductase, no gene assigned.

Alanine, aspartate and glutamate metabolism
- Pyruvate + L-Serine -> L-Alanine + Hydroxypyruvate in the cytosol. Serine-pyruvate aminotransferase (EC 2.6.1.51), encoded by CL_bin_2_GM001625.

Aminosugar metabolism
- UDP-N-acetyl-D-glucosamine <-> UDP-N-acetyl-D-galactosamine in the cytosol. UDP-N-acetylglucosamine 4-epimerase (EC 5.1.3.2, 5.1.3.7), no gene assigned.

Cell Wall/Membrane/Envelope Metabolism
- N-Acetyl-D-glucosamine 1-phosphate + UTP + H+ -> Diphosphate + UDP-N-acetyl-D-glucosamine in the cytosol. UDP-N-acetylglucosamine diphosphorylase, encoded by CL_bin_2_GM001398.
- Phosphoenolpyruvate + UDP-N-acetyl-D-glucosamine -> Phosphate + UDP-N-acetyl-3-O-(1-carboxyvinyl)-D-glucosamine in the cytosol. UDP-N-acetylglucosamine 1-carboxyvinyltransferase, encoded by CL_bin_2_GM001474.

Amino sugar and nucleotide sugar metabolism
- H+ + NADH + UDP-N-acetyl-3-O-(1-carboxyvinyl)-D-glucosamine -> NAD+ + UDP-N-acetylmuramate in the cytosol. UAGHD, encoded by CL_bin_2_GM000307.

Channel-type facilitator
- Zinc [extracellular space] -> Zinc [cytosol]. Cation Diffusion Facilitator (Cdf) Tcdb:2.A.4.2.3, encoded by CL_bin_2_GM000046 or CL_bin_2_GM000495.

Nucleotide interconversion
- DUMP + Reduced FMN + 5,10-Methylenetetrahydrofolate -> DTMP + FMN C17H19N4O9P + 5,6,7,8-Tetrahydrofolate in the cytosol. TMDSf (EC 2.1.1.45), no gene assigned.

Arginine and proline metabolism;Urea cycle and metabolism of amino groups
- L-Aspartate + ATP + L-Citrulline -> AMP + N(omega)-(L-Arginino)succinate + 2 H+ + Diphosphate in the cytosol. Argininosuccinate synthase (EC 6.3.4.5), no gene assigned.

Nicotinate and nicotinamide metabolism
- L-Aspartate + NAD+ -> 2 H+ + Iminoaspartate + NADH in the cytosol. L-aspartate oxidase (EC 1.4.1.21), no gene assigned.

Thiamine metabolism
- 4-Amino-2-methyl-5-phosphomethylpyrimidine <-> Pyridoxal 5'-phosphate + L-Histidine in the cytosol. R10686, no gene assigned.